# Fatty acid metabolism - Kushneria phosphatilytica
KEGG pathway kuy01212
Organism: Kushneria phosphatilytica (Prokaryotes > Bacteria > other Gammaproteobacteria > Kushneria)
Projected from a reference pathway through KEGG orthologs, so not all of it need apply to this organism.
Class: Pathway map

## Fatty acid biosynthesis, elongation (module M00083, complete in this genome)
Step 1: Acetyl-[acyl-carrier protein] + Malonyl-[acyl-carrier protein] => Acetoacetyl-[acp]. Acetyl-[acyl-carrier protein] + Malonyl-[acyl-carrier protein] <=> Acetoacetyl-[acp] + CO2 + Acyl-carrier protein (R04355, EC 2.3.1.179, 2.3.1.41). Catalysed by 3-oxoacyl-[acyl-carrier-protein] synthase I: FY550_12540, fabB (FY550_13850); 3-oxoacyl-[acyl-carrier-protein] synthase II: fabF (FY550_02425), fabF (FY550_07405).
Step 2: Acetoacetyl-[acp] => (3R)-3-Hydroxybutanoyl-[acyl-carrier protein]. (3R)-3-Hydroxybutanoyl-[acyl-carrier protein] + NADP+ <=> Acetoacetyl-[acp] + NADPH + H+ (R04533, EC 1.1.1.100). Catalysed by 3-oxoacyl-[acyl-carrier protein] reductase: FY550_02280, FY550_04545, FY550_07305, fabG (FY550_07395), fabG (FY550_12550).
Step 3: (3R)-3-Hydroxybutanoyl-[acyl-carrier protein] => But-2-enoyl-[acyl-carrier protein]. (3R)-3-Hydroxybutanoyl-[acyl-carrier protein] <=> But-2-enoyl-[acyl-carrier protein] + H2O (R04428, EC 4.2.1.59). Catalysed by 3-hydroxyacyl-[acyl-carrier protein] dehydratase / trans-2-decenoyl-[acyl-carrier protein] isomerase: fabA (FY550_13845); 3-hydroxyacyl-[acyl-carrier-protein] dehydratase: fabZ (FY550_13025).
Step 4: But-2-enoyl-[acyl-carrier protein] => Butyryl-[acp]. Butyryl-[acp] + NAD+ <=> But-2-enoyl-[acyl-carrier protein] + NADH + H+ (R04429, EC 1.3.1.9). Catalysed by enoyl-[acyl-carrier protein] reductase / trans-2-enoyl-CoA reductase (NAD+): FY550_03610.
Step 5: Butyryl-[acp] + Malonyl-[acyl-carrier protein] => 3-Oxohexanoyl-[acp]. Butyryl-[acp] + Malonyl-[acyl-carrier protein] <=> 3-Oxohexanoyl-[acp] + CO2 + Acyl-carrier protein (R04952, EC 2.3.1.179, 2.3.1.41). Catalysed by 3-oxoacyl-[acyl-carrier-protein] synthase I: FY550_12540, fabB; 3-oxoacyl-[acyl-carrier-protein] synthase II: fabF.
Step 6: 3-Oxohexanoyl-[acp] => (3R)-3-Hydroxyhexanoyl-[acyl-carrier protein]. (3R)-3-Hydroxyhexanoyl-[acyl-carrier protein] + NADP+ <=> 3-Oxohexanoyl-[acp] + NADPH + H+ (R04953, EC 1.1.1.100). Catalysed by 3-oxoacyl-[acyl-carrier protein] reductase: FY550_02280, FY550_04545, FY550_07305, fabG.
Step 7: (3R)-3-Hydroxyhexanoyl-[acyl-carrier protein] => trans-Hex-2-enoyl-[acp]. (3R)-3-Hydroxyhexanoyl-[acyl-carrier protein] <=> trans-Hex-2-enoyl-[acp] + H2O (R04954, EC 4.2.1.59). Catalysed by 3-hydroxyacyl-[acyl-carrier protein] dehydratase / trans-2-decenoyl-[acyl-carrier protein] isomerase: fabA; 3-hydroxyacyl-[acyl-carrier-protein] dehydratase: fabZ.
Step 8: trans-Hex-2-enoyl-[acp] => Hexanoyl-[acp]. Hexanoyl-[acp] + NAD+ <=> trans-Hex-2-enoyl-[acp] + NADH + H+ (R04955, EC 1.3.1.9). Catalysed by enoyl-[acyl-carrier protein] reductase / trans-2-enoyl-CoA reductase (NAD+): FY550_03610.
Step 9: Hexanoyl-[acp] + Malonyl-[acyl-carrier protein] => 3-Oxooctanoyl-[acp]. Hexanoyl-[acp] + Malonyl-[acyl-carrier protein] <=> 3-Oxooctanoyl-[acp] + CO2 + Acyl-carrier protein (R04957, EC 2.3.1.179, 2.3.1.41). Catalysed by 3-oxoacyl-[acyl-carrier-protein] synthase I: FY550_12540, fabB; 3-oxoacyl-[acyl-carrier-protein] synthase II: fabF.
Step 10: 3-Oxooctanoyl-[acp] => (3R)-3-Hydroxyoctanoyl-[acyl-carrier protein]. (3R)-3-Hydroxyoctanoyl-[acyl-carrier protein] + NADP+ <=> 3-Oxooctanoyl-[acp] + NADPH + H+ (R04536, EC 1.1.1.100). Catalysed by 3-oxoacyl-[acyl-carrier protein] reductase: FY550_02280, FY550_04545, FY550_07305, fabG.
Step 11: (3R)-3-Hydroxyoctanoyl-[acyl-carrier protein] => trans-Oct-2-enoyl-[acp]. (3R)-3-Hydroxyoctanoyl-[acyl-carrier protein] <=> trans-Oct-2-enoyl-[acp] + H2O (R04537, EC 4.2.1.59). Catalysed by 3-hydroxyacyl-[acyl-carrier protein] dehydratase / trans-2-decenoyl-[acyl-carrier protein] isomerase: fabA; 3-hydroxyacyl-[acyl-carrier-protein] dehydratase: fabZ.
Step 12: trans-Oct-2-enoyl-[acp] => Octanoyl-[acp]. Octanoyl-[acp] + NAD+ <=> trans-Oct-2-enoyl-[acp] + NADH + H+ (R04958, EC 1.3.1.9). Catalysed by enoyl-[acyl-carrier protein] reductase / trans-2-enoyl-CoA reductase (NAD+): FY550_03610.
Step 13: Octanoyl-[acp] + Malonyl-[acyl-carrier protein] => 3-Oxodecanoyl-[acp]. Octanoyl-[acp] + Malonyl-[acyl-carrier protein] <=> 3-Oxodecanoyl-[acp] + CO2 + Acyl-carrier protein (R04960, EC 2.3.1.179, 2.3.1.41). Catalysed by 3-oxoacyl-[acyl-carrier-protein] synthase I: FY550_12540, fabB; 3-oxoacyl-[acyl-carrier-protein] synthase II: fabF.
Step 14: 3-Oxodecanoyl-[acp] => (3R)-3-Hydroxydecanoyl-[acyl-carrier protein]. (3R)-3-Hydroxydecanoyl-[acyl-carrier protein] + NADP+ <=> 3-Oxodecanoyl-[acp] + NADPH (R04534, EC 1.1.1.100). Catalysed by 3-oxoacyl-[acyl-carrier protein] reductase: FY550_02280, FY550_04545, FY550_07305, fabG.
Step 15: (3R)-3-Hydroxydecanoyl-[acyl-carrier protein] => trans-Dec-2-enoyl-[acp]. (3R)-3-Hydroxydecanoyl-[acyl-carrier protein] <=> trans-Dec-2-enoyl-[acp] + H2O (R04535, EC 4.2.1.59). Catalysed by 3-hydroxyacyl-[acyl-carrier protein] dehydratase / trans-2-decenoyl-[acyl-carrier protein] isomerase: fabA; 3-hydroxyacyl-[acyl-carrier-protein] dehydratase: fabZ.
Step 16: trans-Dec-2-enoyl-[acp] => Decanoyl-[acp]. Decanoyl-[acp] + NAD+ <=> trans-Dec-2-enoyl-[acp] + NADH + H+ (R04961, EC 1.3.1.9). Catalysed by enoyl-[acyl-carrier protein] reductase / trans-2-enoyl-CoA reductase (NAD+): FY550_03610.
Step 17: Decanoyl-[acp] + Malonyl-[acyl-carrier protein] => 3-Oxododecanoyl-[acp]. Decanoyl-[acp] + Malonyl-[acyl-carrier protein] <=> 3-Oxododecanoyl-[acp] + CO2 + Acyl-carrier protein (R04963, EC 2.3.1.179, 2.3.1.41). Catalysed by 3-oxoacyl-[acyl-carrier-protein] synthase I: FY550_12540, fabB; 3-oxoacyl-[acyl-carrier-protein] synthase II: fabF.
Step 18: 3-Oxododecanoyl-[acp] => (3R)-3-Hydroxydodecanoyl-[acyl-carrier protein]. (3R)-3-Hydroxydodecanoyl-[acyl-carrier protein] + NADP+ <=> 3-Oxododecanoyl-[acp] + NADPH + H+ (R04964, EC 1.1.1.100). Catalysed by 3-oxoacyl-[acyl-carrier protein] reductase: FY550_02280, FY550_04545, FY550_07305, fabG.
Step 19: (3R)-3-Hydroxydodecanoyl-[acyl-carrier protein] => trans-Dodec-2-enoyl-[acp]. (3R)-3-Hydroxydodecanoyl-[acyl-carrier protein] <=> trans-Dodec-2-enoyl-[acp] + H2O (R04965, EC 4.2.1.59). Catalysed by 3-hydroxyacyl-[acyl-carrier protein] dehydratase / trans-2-decenoyl-[acyl-carrier protein] isomerase: fabA; 3-hydroxyacyl-[acyl-carrier-protein] dehydratase: fabZ.
Step 20: trans-Dodec-2-enoyl-[acp] => Dodecanoyl-[acyl-carrier protein]. Dodecanoyl-[acyl-carrier protein] + NAD+ <=> trans-Dodec-2-enoyl-[acp] + NADH + H+ (R04724, EC 1.3.1.9). Catalysed by enoyl-[acyl-carrier protein] reductase / trans-2-enoyl-CoA reductase (NAD+): FY550_03610.
Step 21: Dodecanoyl-[acyl-carrier protein] + Malonyl-[acyl-carrier protein] => 3-Oxotetradecanoyl-[acp]. Dodecanoyl-[acyl-carrier protein] + Malonyl-[acyl-carrier protein] <=> 3-Oxotetradecanoyl-[acp] + CO2 + Acyl-carrier protein (R04726, EC 2.3.1.179, 2.3.1.41). Catalysed by 3-oxoacyl-[acyl-carrier-protein] synthase I: FY550_12540, fabB; 3-oxoacyl-[acyl-carrier-protein] synthase II: fabF.
Step 22: 3-Oxotetradecanoyl-[acp] => (3R)-3-Hydroxytetradecanoyl-[acyl-carrier protein]. (3R)-3-Hydroxytetradecanoyl-[acyl-carrier protein] + NADP+ <=> 3-Oxotetradecanoyl-[acp] + NADPH + H+ (R04566, EC 1.1.1.100). Catalysed by 3-oxoacyl-[acyl-carrier protein] reductase: FY550_02280, FY550_04545, FY550_07305, fabG.
Step 23: (3R)-3-Hydroxytetradecanoyl-[acyl-carrier protein] => trans-Tetradec-2-enoyl-[acp]. (3R)-3-Hydroxytetradecanoyl-[acyl-carrier protein] <=> trans-Tetradec-2-enoyl-[acp] + H2O (R04568, EC 4.2.1.59). Catalysed by 3-hydroxyacyl-[acyl-carrier protein] dehydratase / trans-2-decenoyl-[acyl-carrier protein] isomerase: fabA; 3-hydroxyacyl-[acyl-carrier-protein] dehydratase: fabZ.
Step 24: trans-Tetradec-2-enoyl-[acp] => Tetradecanoyl-[acp]. Tetradecanoyl-[acp] + NAD+ <=> trans-Tetradec-2-enoyl-[acp] + NADH + H+ (R04966, EC 1.3.1.9). Catalysed by enoyl-[acyl-carrier protein] reductase / trans-2-enoyl-CoA reductase (NAD+): FY550_03610.
Step 25: Tetradecanoyl-[acp] + Malonyl-[acyl-carrier protein] => 3-Oxohexadecanoyl-[acp]. Tetradecanoyl-[acp] + Malonyl-[acyl-carrier protein] <=> 3-Oxohexadecanoyl-[acp] + CO2 + Acyl-carrier protein (R04968, EC 2.3.1.179, 2.3.1.41). Catalysed by 3-oxoacyl-[acyl-carrier-protein] synthase I: FY550_12540, fabB; 3-oxoacyl-[acyl-carrier-protein] synthase II: fabF.
Step 26: 3-Oxohexadecanoyl-[acp] => (3R)-3-Hydroxypalmitoyl-[acyl-carrier protein]. (3R)-3-Hydroxypalmitoyl-[acyl-carrier protein] + NADP+ <=> 3-Oxohexadecanoyl-[acp] + NADPH + H+ (R04543, EC 1.1.1.100). Catalysed by 3-oxoacyl-[acyl-carrier protein] reductase: FY550_02280, FY550_04545, FY550_07305, fabG.
Step 27: (3R)-3-Hydroxypalmitoyl-[acyl-carrier protein] => trans-Hexadec-2-enoyl-[acp]. (3R)-3-Hydroxypalmitoyl-[acyl-carrier protein] <=> trans-Hexadec-2-enoyl-[acp] + H2O (R04544, EC 4.2.1.59). Catalysed by 3-hydroxyacyl-[acyl-carrier protein] dehydratase / trans-2-decenoyl-[acyl-carrier protein] isomerase: fabA; 3-hydroxyacyl-[acyl-carrier-protein] dehydratase: fabZ.
Step 28: trans-Hexadec-2-enoyl-[acp] => Hexadecanoyl-[acp]. Hexadecanoyl-[acp] + NAD+ <=> trans-Hexadec-2-enoyl-[acp] + NADH + H+ (R04969, EC 1.3.1.9). Catalysed by enoyl-[acyl-carrier protein] reductase / trans-2-enoyl-CoA reductase (NAD+): FY550_03610.

## Fatty acid biosynthesis, initiation (module M00082, complete in this genome)
Step 1: Acetyl-CoA => Malonyl-CoA. ATP + Acetyl-CoA + HCO3- <=> ADP + Orthophosphate + Malonyl-CoA (R00742, EC 6.4.1.2). Catalysed by acetyl-CoA carboxylase, biotin carboxylase subunit: accC (FY550_07040); acetyl-CoA carboxylase carboxyl transferase subunit alpha: accA (FY550_13000); acetyl-CoA carboxylase carboxyl transferase subunit beta: FY550_06495; acetyl-CoA carboxylase biotin carboxyl carrier protein: FY550_07045; acetyl-CoA/propionyl-CoA/long-chain acyl-CoA carboxylase, biotin carboxylase, biotin carboxyl carrier protein: FY550_15860.
Step 2: Malonyl-CoA => Malonyl-[acyl-carrier protein]. Malonyl-CoA + Acyl-carrier protein <=> CoA + Malonyl-[acyl-carrier protein] (R01626, EC 2.3.1.39). Catalysed by [acyl-carrier-protein] S-malonyltransferase: fabD (FY550_07390).
Step 3: From the substrate of step 1: Acetyl-CoA => Acetyl-[acyl-carrier protein]. Reaction R01624. No gene is listed for this step.
Step 4: Acetyl-[acyl-carrier protein] + Malonyl-[acyl-carrier protein] => Acetoacetyl-[acp]. Reaction R04355 (FY550_12540, fabB, fabF), as in step 1 of module M00083.
Alternative to steps 3-4: Acetyl-CoA + Malonyl-[acyl-carrier protein] => Acetoacetyl-[acp]. Acetyl-CoA + Malonyl-[acyl-carrier protein] <=> Acetoacetyl-[acp] + CoA + CO2 (R10707, EC 2.3.1.180). Catalysed by acetoacetyl-[acyl-carrier protein] synthase: FY550_02800.

## Further reactions
3-Oxohexanoyl-CoA <=> Butanoyl-CoA + Acetyl-CoA. Acetyl-CoA + Butanoyl-CoA <=> CoA + 3-Oxohexanoyl-CoA (R01177, EC 2.3.1.9). Catalysed by acetyl-CoA C-acetyltransferase: FY550_01125, FY550_04250.
Acetoacetyl-CoA <=> Acetyl-CoA. 2 Acetyl-CoA <=> CoA + Acetoacetyl-CoA (R00238, EC 2.3.1.9). Catalysed by acetyl-CoA C-acetyltransferase: FY550_01125, FY550_04250.
Hexadecanoic acid => Palmitoyl-CoA. ATP + Hexadecanoic acid + CoA <=> AMP + Palmitoyl-CoA + Diphosphate (R01280, EC 6.2.1.3). Catalysed by long-chain-fatty-acid---CoA ligase: FY550_10690.
Hexadecanoyl-[acp] => 3-Oxostearoyl-[acp]. Hexadecanoyl-[acp] + Malonyl-[acyl-carrier protein] <=> 3-Oxostearoyl-[acp] + Acyl-carrier protein + CO2 (R07762, EC 2.3.1.179, 2.3.1.41). Catalysed by 3-oxoacyl-[acyl-carrier-protein] synthase I: FY550_12540, fabB; 3-oxoacyl-[acyl-carrier-protein] synthase II: fabF.
3-Oxostearoyl-[acp] => (3R)-3-Hydroxyoctadecanoyl-[acyl-carrier protein]. 3-Oxostearoyl-[acp] + NADPH + H+ <=> (3R)-3-Hydroxyoctadecanoyl-[acyl-carrier protein] + NADP+ (R07763, EC 1.1.1.100). Catalysed by 3-oxoacyl-[acyl-carrier protein] reductase: FY550_02280, FY550_04545, FY550_07305, fabG.
(3R)-3-Hydroxyoctadecanoyl-[acyl-carrier protein] => (2E)-Octadecenoyl-[acp]. (3R)-3-Hydroxyoctadecanoyl-[acyl-carrier protein] <=> (2E)-Octadecenoyl-[acp] + H2O (R07764, EC 2.3.1.-, 4.2.1.-). Catalysed by 3-hydroxyacyl-[acyl-carrier-protein] dehydratase: fabZ.

## Modules complete in this genome
beta-Oxidation, acyl-CoA synthesis (M00086)
Fatty acid biosynthesis, initiation (M00082)
Fatty acid biosynthesis, elongation (M00083)
